One subsystem of blankName (saracardoso/Metabolic_Models), a genome-scale metabolic model of Homo sapiens: 62 reactions and 18 genes.

- dihydrobiopterin + H+ + NADH → NAD+ + tetrahydrobiopterin in the cytosol. MAR03925 (EC 1.5.1.34), encoded by QDPR. PMID 7317032. Closed in the default model.
- folate + NADH ⇌ dihydrofolate + NAD+ in the cytosol. MAR04654 (EC 1.5.1.3), encoded by DHFR2 or DHFR. PMID 15153070, 1631094, 6882460.
- dihydrofolate + H+ + NADH ⇌ NAD+ + THF in the cytosol. MAR04332 (EC 1.5.1.3), encoded by DHFR2 or DHFR. PMID 15153070, 1631094, 6882460.
- formaldehyde + THF → 5,10-methylene-THF + H2O in the cytosol. MAR03972, no gene assigned. Closed in the default model.
- 5,10-methenyl-THF + NADPH ⇌ 5,10-methylene-THF + NADP+ in the cytosol. MAR04442 (EC 1.5.1.5), encoded by MTHFD1. PMID 12937168, 14597174, 15033905, 16171773, 23838, 3053686, 8218174.
- 5,10-methylene-THF + 2 H+ + NADPH → 5-methyl-THF + NADP+ in the cytosol. MAR04446 (EC 1.5.1.20), encoded by MTHFR. PMID 7920641.
- 5,10-methylene-THF + 2 H+ + NADH → 5-methyl-THF + NAD+ in the cytosol. MAR04448 (EC 1.5.1.20), encoded by MTHFR. PMID 1119805, 2383427.
- 5,10-methenyl-THF + NADH ⇌ 5,10-methylene-THF + NAD+ in the cytosol. MAR08144 (EC 1.5.1.5), encoded by MTHFD1.
- dihydrofolate + H+ + NADPH ⇌ NADP+ + THF in the cytosol. MAR04333 (EC 1.5.1.3), encoded by DHFR2 or DHFR. PMID 15153070, 16171773, 1631094, 6882460, 962851.
- ATP + formate + THF → 10-formyl-THF + ADP + Pi in the cytosol. MAR04338 (EC 3.5.4.9, 6.3.4.3), encoded by MTHFD1. PMID 12024029, 16171773, 3053686.
- 10-formyl-THF + H2O + NADP+ → CO2 + H+ + NADPH + THF in the cytosol. MAR04336 (EC 1.5.1.6), encoded by ALDH1L2 or ALDH1L1. PMID 10204077, 12065246, 2733692, 3196754. Closed in the default model.
- 4 ATP + 4 glutamate + THF → 4 ADP + 4 H+ + pentaglutamyl-folate(THF) + 4 Pi in the cytosol. MAR08108 (EC 6.3.2.17), encoded by FPGS.
- ATP + glutamate + pentaglutamyl-folate(THF) → ADP + H+ + hexaglutamyl-folate(THF) + Pi in the cytosol. MAR08109 (EC 6.3.2.17), encoded by FPGS.
- ATP + glutamate + hexaglutamyl-folate(THF) → ADP + H+ + heptaglutamyl-folate(THF) + Pi in the cytosol. MAR08110 (EC 6.3.2.17), encoded by FPGS.
- 10-formyl-THF + H+ ⇌ 5,10-methenyl-THF + H2O in the cytosol. MAR04503 (EC 3.5.4.9), encoded by MTHFD1. PMID 12937168, 16171773, 3053686.
- 5,10-methenyl-THF + NH3 ⇌ 5-formiminotetrahydrofolate + H+ in the cytosol. MAR03929 (EC 4.3.1.4), encoded by FTCD. PMID 10673422, 10773664, 14697341, 15272307, 7050870.
- 10-formyl-THF + 4 ATP + 4 glutamate → 10-formyl-THF-glu(5) + 4 ADP + 4 H+ + 4 Pi in the cytosol. MAR07908 (EC 6.3.2.17), encoded by FPGS.
- 10-formyl-THF-glu(5) + ATP + glutamate → 10-formyl-THF-glu(6) + ADP + H+ + Pi in the cytosol. MAR07910 (EC 6.3.2.17), encoded by FPGS.
- 10-formyl-THF-glu(6) + ATP + glutamate → 10-formyl-THF-glu(7) + ADP + H+ + Pi in the cytosol. MAR07912 (EC 6.3.2.17), encoded by FPGS.
- folate + NADPH ⇌ dihydrofolate + NADP+ in the cytosol. MAR04655 (EC 1.5.1.3), encoded by DHFR2 or DHFR. PMID 15153070, 16171773, 1631094, 4396284, 6882460, 962851.
- 4 ATP + dihydrofolate + 4 glutamate → 4 ADP + 4 H+ + pentaglutamyl-folate(DHF) + 4 Pi in the cytosol. MAR08105 (EC 6.3.2.17), encoded by FPGS.
- ATP + glutamate + pentaglutamyl-folate(DHF) → ADP + H+ + hexaglutamyl-folate(DHF) + Pi in the cytosol. MAR08106 (EC 6.3.2.17), encoded by FPGS.
- ATP + glutamate + hexaglutamyl-folate(DHF) → ADP + H+ + heptaglutamyl-folate(DHF) + Pi in the cytosol. MAR08107 (EC 6.3.2.17), encoded by FPGS.
- folate + NADPH → dihydrofolate + NADP+ in the mitochondria. MAR04656 (EC 1.5.1.3), encoded by DHFR2 or DHFR. PMID 15153070, 16171773, 1631094, 4396284, 6882460, 962851.
- dihydrofolate + H+ + NADPH ⇌ NADP+ + THF in the mitochondria. MAR04335 (EC 1.5.1.3), encoded by DHFR2 or DHFR. PMID 15153070, 16171773, 1631094, 6882460, 962851.
- glycine + NAD+ + THF → 5,10-methylene-THF + CO2 + H+ + NADH + NH3 in the mitochondria. MAR03923 (EC 1.8.1.4, 2.1.2.10), encoded by DLD and GCSH and AMT and GLDC. PMID 7916605. Closed in the default model.
- 5,10-methenyl-THF + NADH ⇌ 5,10-methylene-THF + NAD+ in the mitochondria. MAR04440 (EC 1.5.1.15), encoded by MTHFD2 or MTHFD2L. PMID 12024029, 1392622, 16171773, 3258307, 8218174.
- 5,10-methenyl-THF + NADPH ⇌ 5,10-methylene-THF + NADP+ in the mitochondria. MAR04444 (EC 1.5.1.5), encoded by MTHFD2 or MTHFD1 or MTHFD1L. PMID 12937168, 14597174, 15033905, 16171773, 23838, 3053686, 8218174.
- ATP + formate + THF → 10-formyl-THF + ADP + Pi in the mitochondria. MAR04340 (EC 3.5.4.9, 6.3.4.3), encoded by MTHFD2 or MTHFD1L or MTHFD2L. PMID 12024029, 16171773, 3053686.
- 10-formyl-THF + H+ ⇌ 5,10-methenyl-THF + H2O in the mitochondria. MAR04505 (EC 3.5.4.9), encoded by MTHFD2 or MTHFD1L or MTHFD2L. PMID 12937168, 16171773, 3053686.
- 5,10-methenyl-THF + H2O → 5-formyl-THF + H+ in the mitochondria. MAR04665 (EC 2.1.2.10), encoded by DLD and GCSH and AMT and GLDC. PMID 7916605.
- 5-formyl-THF + ATP → 5,10-methenyl-THF + ADP + Pi in the mitochondria. MAR04666 (EC 6.3.3.2), encoded by MTHFS. PMID 12207015, 12764149, 8522195.
- 10-formyl-THF + 4 ATP + 4 glutamate → 10-formyl-THF-glu(5) + 4 ADP + 4 H+ + 4 Pi in the mitochondria. MAR07909 (EC 6.3.2.17), encoded by FPGS.
- 10-formyl-THF-glu(5) + ATP + glutamate → 10-formyl-THF-glu(6) + ADP + H+ + Pi in the mitochondria. MAR07911 (EC 6.3.2.17), encoded by FPGS.
- 10-formyl-THF-glu(6) + ATP + glutamate → 10-formyl-THF-glu(7) + ADP + H+ + Pi in the mitochondria. MAR07913 (EC 6.3.2.17), encoded by FPGS.
- 4 ATP + 4 glutamate + THF → 4 ADP + 4 H+ + pentaglutamyl-folate(THF) + 4 Pi in the mitochondria. MAR08115 (EC 6.3.2.17), encoded by FPGS.
- ATP + glutamate + pentaglutamyl-folate(THF) → ADP + H+ + hexaglutamyl-folate(THF) + Pi in the mitochondria. MAR08116 (EC 6.3.2.17), encoded by FPGS.
- ATP + glutamate + hexaglutamyl-folate(THF) → ADP + H+ + heptaglutamyl-folate(THF) + Pi in the mitochondria. MAR08117 (EC 6.3.2.17), encoded by FPGS.
- 4 ATP + dihydrofolate + 4 glutamate → 4 ADP + 4 H+ + pentaglutamyl-folate(DHF) + 4 Pi in the mitochondria. MAR08112 (EC 6.3.2.17), encoded by FPGS.
- ATP + glutamate + pentaglutamyl-folate(DHF) → ADP + H+ + hexaglutamyl-folate(DHF) + Pi in the mitochondria. MAR08113 (EC 6.3.2.17), encoded by FPGS.
- ATP + glutamate + hexaglutamyl-folate(DHF) → ADP + H+ + heptaglutamyl-folate(DHF) + Pi in the mitochondria. MAR08114 (EC 6.3.2.17), encoded by FPGS.
- 5-formyl-THF + glutamate → H+ + THF + N-formyl-L-glutamate in the cytosol. MAR09726 (EC 2.1.2.5), encoded by FTCD. Closed in the default model.
- 10-formyl-THF-glu(7) + H2O → 10-formyl-THF-glu(6) + glutamate in the extracellular. MAR07922 (EC 3.4.19.9), encoded by GGH.
- 10-formyl-THF-glu(6) + H2O → 10-formyl-THF-glu(5) + glutamate in the extracellular. MAR07921 (EC 3.4.19.9), encoded by GGH.
- 10-formyl-THF-glu(5) + 4 H2O → 10-formyl-THF + 4 glutamate in the extracellular. MAR07920 (EC 3.4.19.9), encoded by GGH.
- 10-formyl-THF-glu(7) + H2O → 10-formyl-THF-glu(6) + glutamate in the lysosome. MAR07925 (EC 3.4.19.9), encoded by GGH.
- 10-formyl-THF-glu(6) + H2O → 10-formyl-THF-glu(5) + glutamate in the lysosome. MAR07919 (EC 3.4.19.9), encoded by GGH.
- 10-formyl-THF-glu(5) + 4 H2O → 10-formyl-THF + 4 glutamate in the lysosome. MAR07916 (EC 3.4.19.9), encoded by GGH.
- H2O + heptaglutamyl-folate(DHF) → glutamate + hexaglutamyl-folate(DHF) in the extracellular. MAR08139 (EC 3.4.19.9), encoded by GGH.
- H2O + hexaglutamyl-folate(DHF) → glutamate + pentaglutamyl-folate(DHF) in the extracellular. MAR08135 (EC 3.4.19.9), encoded by GGH.
- 4 H2O + pentaglutamyl-folate(DHF) → dihydrofolate + 4 glutamate in the extracellular. MAR08129 (EC 3.4.19.9), encoded by GGH.
- H2O + heptaglutamyl-folate(DHF) → glutamate + hexaglutamyl-folate(DHF) in the lysosome. MAR08140 (EC 3.4.19.9), encoded by GGH.
- H2O + hexaglutamyl-folate(DHF) → glutamate + pentaglutamyl-folate(DHF) in the lysosome. MAR08136 (EC 3.4.19.9), encoded by GGH.
- 4 H2O + pentaglutamyl-folate(DHF) → dihydrofolate + 4 glutamate in the lysosome. MAR08130 (EC 3.4.19.9), encoded by GGH.
- H2O + heptaglutamyl-folate(THF) → glutamate + hexaglutamyl-folate(THF) in the extracellular. MAR08141 (EC 3.4.19.9), encoded by GGH.
- H2O + hexaglutamyl-folate(THF) → glutamate + pentaglutamyl-folate(THF) in the extracellular. MAR08137 (EC 3.4.19.9), encoded by GGH.
- 4 H2O + pentaglutamyl-folate(THF) → 4 glutamate + THF in the extracellular. MAR08132 (EC 3.4.19.9), encoded by GGH.
- H2O + heptaglutamyl-folate(THF) → glutamate + hexaglutamyl-folate(THF) in the lysosome. MAR08142 (EC 3.4.19.9), encoded by GGH.
- H2O + hexaglutamyl-folate(THF) → glutamate + pentaglutamyl-folate(THF) in the lysosome. MAR08138 (EC 3.4.19.9), encoded by GGH.
- 4 H2O + pentaglutamyl-folate(THF) → 4 glutamate + THF in the lysosome. MAR08133 (EC 3.4.19.9), encoded by GGH.
- 5-formyl-THF + ATP → 5,10-methenyl-THF + ADP + Pi in the cytosol. MAR08143 (EC 6.3.3.2), encoded by MTHFS.
- formate + NAD+ → CO2 + NADH in the cytosol. MAR08758 (EC 1.5.1.6), encoded by ALDH1L2 or ALDH1L1. Closed in the default model.

Subsystem: Folate metabolism